One subsystem of S39_minglc_871_04-11-2021 (andreas-wagner-uzh/community-assembly-2022), a genome-scale metabolic model of an organism or community that the file does not name: 4 reactions.
The model file names no subsystems; reactions are grouped by the subsystem or pathway that their identifiers have in BiGG, VMH, KEGG or MetaCyc, so a group may be only a fragment of its pathway.

1. Choloyl-CoA:glycine N-choloyltransferase
   taur + Choloyl-CoA → CoA + Taurocholate  (cytosol)

2. Choloyl-CoA:glycine N-choloyltransferase
   Glycine + Choloyl-CoA → CoA + Glycocholate  (cytosol)

3. Chenodeoxycholate:CoA ligase (AMP-forming)
   PPi + AMP + Chenodeoxycholoyl-CoA ⇌ ATP + CoA + Chenodeoxycholate  (cytosol)

4. chenodeoxycholoyl-CoA hydrolase
   CoA + Chenodeoxycholate ⇌ H2O + Chenodeoxycholoyl-CoA  (cytosol)

Subsystem: Primary bile acid biosynthesis